AGORA2 Bacillus megaterium QM B1551: Phenylalanine metabolism
Organism: Bacillus megaterium QM B1551
11 reactions and 16 genes.

- D-Erythrose 4-phosphate + Water + Phosphoenolpyruvate => 2-Dehydro-3-deoxy-D-arabino-heptonate 7-phosphate + hydrogenphosphate in the cytosol. 3-deoxy-D-arabino-heptulosonate 7-phosphate synthetase (EC 4.1.2.15), encoded by unknown genes and (BMQ_RS14595 or BMQ_RS23275).
- 2-Dehydro-3-deoxy-D-arabino-heptonate 7-phosphate => 3-Dehydroquinate + hydrogenphosphate in the cytosol. 3-dehydroquinate synthase (EC 4.2.3.4), encoded by BMQ_RS20865.
- 3-Dehydroquinate => 3-Dehydroshikimate + Water in the cytosol. 3-dehydroquinate dehydratase, irreversible (EC 4.2.1.10), encoded by BMQ_RS04725 or BMQ_RS21585.
- 3-Dehydroshikimate + proton + Nicotinamide adenine dinucleotide phosphate - reduced <=> Nicotinamide adenine dinucleotide phosphate + Shikimate in the cytosol. shikimate dehydrogenase (EC 1.1.1.25), encoded by BMQ_RS22125 or BMQ_RS04810.
- ATP + Shikimate => ADP + proton + Shikimate 5-phosphate in the cytosol. shikimate kinase (EC 2.7.1.71), encoded by BMQ_RS04710.
- Phosphoenolpyruvate + Shikimate 5-phosphate <=> 5-O-(1-Carboxyvinyl)-3-phosphoshikimate + hydrogenphosphate in the cytosol. 3-phosphoshikimate 1-carboxyvinyltransferase (EC 2.5.1.19), encoded by BMQ_RS20820 or BMQ_RS14580.
- 5-O-(1-Carboxyvinyl)-3-phosphoshikimate => chorismate + hydrogenphosphate in the cytosol. chorismate synthase (EC 4.2.3.5), encoded by BMQ_RS14590 or BMQ_RS20870.
- 4-Hydroxy-2-oxopentanoate => Acetaldehyde + Pyruvate in the cytosol. 4-hydroxy-2-oxopentanoate aldolase (EC 4.1.3.39), encoded by BMQ_RS17325 or BMQ_RS08390.
- L-Arogenate + Oxaloacetate <=> L-aspartate + Prephenate in the cytosol. L-arogenate:2-oxoglutarate aminotransferase (EC 2.6.1.57), encoded by BMQ_RS20830.
- proton + Prephenate => Carbon dioxide + Water + keto-phenylpyruvate in the cytosol. prephenate dehydratase (EC 4.2.1.51), encoded by BMQ_RS22460.
- 2-Oxoglutarate + L-phenylalanine <=> L-glutamate + keto-phenylpyruvate in the cytosol. Phenylalanine Transaminase (EC 2.6.1.1, 2.6.1.42, 2.6.1.5, 2.6.1.57, 2.6.1.58, 2.6.1.9), encoded by BMQ_RS20830 and BMQ_RS20830.